Butanoate metabolism in Enterococcus faecalis 62
Subsystem of 936153.3 (emmamglass/PATHGENN), a genome-scale metabolic model of Enterococcus faecalis 62. It holds 6 reactions and 7 genes.
The model file names no subsystems; reactions are grouped by the subsystem or pathway that their identifiers have in BiGG, VMH, KEGG or MetaCyc, so a group may be only a fragment of its pathway.
Identifiers like efl:EF62_1273 are KEGG genes, often of other species, which seem to stand in for this genome's matching genes.

reaction | equation | compartment | EC | gene rule | PMID
rxn34627_c: butanal dehydrogenase | Butanal + NAD + CoA ⇌ NADH + H+ + Butyryl-CoA | cytosol | 1.2.1.10, 1.2.1.57, 1.2.1.87 | efl:EF62_1273 or efl:EF62_2006 | -
rxn00871_c: Butanoyl-Coa:Phosphate Butanoyltransferase | Phosphate + Butyryl-CoA ⇌ Butanoylphosphate + CoA | cytosol | 2.3.1.19 | ddf:DEFDS_1240 or efl:EF62_2041 | -
rxn01236_c: Atp:Butanoate 1-Phosphotransferase | Butyrate + ATP ⇌ ADP + Butanoylphosphate | cytosol | 2.7.2.7 | efl:EF62_2040 | -
rxn15383_c: (S)-2-Hydroxy-2-Methyl-3-Oxobutanoate Carboxy-Lyase | H+ + (2S)-2-hydroxy-2-methyl-3-oxobutanoate → (-)-acetoin + CO2 | cytosol | 4.1.1.5 | efa:EF1214 | -
rxn02527_c: rxn02527 | NADH + H+ + Butanal ⇌ n-Butanol + NAD | cytosol | 1.1.1.- | egv:EGCR1_11420 | -
rxn19673_c: ENZRXN-201-RXN | NADPH + H+ + Butanal ⇌ NADP + n-Butanol | cytosol | 1.1.1.- | egv:EGCR1_11420 | -